One subsystem of KBase model GCF_000144405.1, a genome-scale metabolic model of Prevotella melaninogenica ATCC 25845: 12 reactions and 11 genes.
The model file names no subsystems; reactions are grouped by the subsystem or pathway that their identifiers have in BiGG, VMH, KEGG or MetaCyc, so a group may be only a fragment of its pathway.

- ATP + Oxaloacetate → ADP + CO2 + Phosphoenolpyruvate in the cytosol. ATP:oxaloacetate carboxy-lyase (transphosphorylating;phosphoenolpyruvate-forming) (EC 4.1.1.49), encoded by pckA [HMPREF0659_RS06900].
- ATP + Pyruvate ⇌ ADP + Phosphoenolpyruvate + H+ in the cytosol. ATP:pyruvate 2-O-phosphotransferase (EC 2.7.1.40), encoded by pyk [HMPREF0659_RS07390].
- 2-Phospho-D-glycerate ⇌ H2O + Phosphoenolpyruvate in the cytosol. 2-phospho-D-glycerate hydro-lyase (phosphoenolpyruvate-forming) (EC 4.2.1.11), encoded by eno [HMPREF0659_RS03880].
- NAD + Phosphate + Glyceraldehyde3-phosphate ⇌ NADH + H+ + 1,3-Bisphospho-D-glycerate in the cytosol. D-Glyceraldehyde-3-phosphate:NAD+ oxidoreductase(phosphorylating) (EC 1.2.1.12, 1.2.1.59), encoded by gap [HMPREF0659_RS04665].
- ATP + 3-Phosphoglycerate ⇌ ADP + 1,3-Bisphospho-D-glycerate in the cytosol. ATP:3-phospho-D-glycerate 1-phosphotransferase (EC 2.7.2.3), encoded by HMPREF0659_RS09880.
- Glyceraldehyde3-phosphate ⇌ Glycerone-phosphate in the cytosol. D-glyceraldehyde-3-phosphate aldose-ketose-isomerase (EC 5.3.1.1), encoded by HMPREF0659_RS02395.
- 2-Phospho-D-glycerate ⇌ 3-Phosphoglycerate in the cytosol. 2-Phospho-D-glycerate 2,3-phosphomutase (EC 5.4.2.1, 5.4.2.11, 5.4.2.12), encoded by gpmI [HMPREF0659_RS00960].
- Glucose-1-phosphate ⇌ D-glucose-6-phosphate in the cytosol. alpha-D-Glucose 1-phosphate 1,6-phosphomutase (EC 5.4.2.2, 5.4.2.5), encoded by HMPREF0659_RS09530.
- D-glucose-6-phosphate ⇌ beta-D-Glucose 6-phosphate in the cytosol. alpha-D-Glucose 6-phosphate ketol-isomerase (EC 5.1.3.15, 5.3.1.9), encoded by HMPREF0659_RS05240.
- beta-D-Glucose 6-phosphate ⇌ D-fructose-6-phosphate in the cytosol. beta-D-Glucose 6-phosphate ketol-isomerase (EC 5.3.1.9), encoded by HMPREF0659_RS05240.
- ATP + beta-D-Glucose ⇌ ADP + H+ + beta-D-Glucose 6-phosphate in the cytosol. ATP:beta-D-glucose 6-phosphotransferase (EC 2.7.1.1, 2.7.1.2), encoded by HMPREF0659_RS04580.
- D-Glucose ⇌ beta-D-Glucose in the cytosol. D-glucose 1-epimerase (EC 5.1.3.3), encoded by HMPREF0659_RS07425.

Genes: pckA, pyk, gap, HMPREF0659_RS05240, HMPREF0659_RS02395, HMPREF0659_RS04580, HMPREF0659_RS09880, gpmI, eno, HMPREF0659_RS09530, HMPREF0659_RS07425

Subsystem: Glycolysis / Gluconeogenesis